A KEGG organism pathway
Organism: Pantoea sp. MT58 (Prokaryotes > Bacteria > Enterobacteria > Pantoea)
Genes are placed on KEGG's reference pathway by orthology. The organism may not use every step.
Only part of this genome's gene assignments is listed here.

Reaction sequence 1
(1) Nitrate => Nitrite. Nitrite + Acceptor + H2O <=> Nitrate + Reduced acceptor (R00798, EC 1.7.99.-). Catalysed by nitrate reductase / nitrite oxidoreductase, beta subunit: narH (IAI47_04260); assimilatory nitrate reductase catalytic subunit: IAI47_11165; nitrate reductase gamma subunit: narI (IAI47_04270).
(2) Nitrite => Ammonia. Ammonia + 3 NAD+ + 2 H2O <=> Nitrite + 3 NADH + 3 H+ (R00787, EC 1.7.1.4). Catalysed by nitrite reductase [NAD(P)H]: nirD (IAI47_11170). Alternatively: Ammonia + 3 NADP+ + 2 H2O <=> Nitrite + 3 NADPH + 3 H+ (R00789, EC 1.7.1.4). Catalysed by nitrite reductase [NAD(P)H]: nirD.

Further reactions
Nitrate => Nitrite. Nitrate + Hydroquinone <=> Nitrite + Quinone + H2O (R09497, EC 1.7.5.1). Catalysed by nitrate reductase / nitrite oxidoreductase, beta subunit: narH; nitrate reductase gamma subunit: narI.

The pathway described above: Nitrogen cycle - Pantoea sp. MT58
KEGG pathway pamt01310
Class: Pathway map

This map is essentially the same as map00910 Nitrogen metabolism, but an emphasis here is how chemical compounds are transformed as a biogeochemical cycle and how different microorganisms are involved in specific transformation processes represented by KEGG module M numbers. They include: nitrogen fixation of converting atmospheric nitrogen to ammonia by diazotrophs, such as Rhizobium and Klebsiella, nitrification or oxidation of ammonia to nitrite and nitrate by denitrifying bacteria, such as Nitrosospira, denitrification or reduction of nitrate ultimately to molecular nitrogen by denitrifying bacteria, such as Pseudomonas, dissimilatory nitrate reduction from nitrate to ammonia by many bacteria including Enterobacteria, and annamox or anaerobic ammonium oxidation for conversion of nitrite and ammonium ion directly to molecular nitrogen by certain Planctomycetota. In the nitrogen cycle, eukaryotes are involved only in the energy-consuming assimilatory nitrate reduction. More details of organism groups responsible for each transformation step can be viewed from Taxonomy mapping.

Modules complete in this genome
Assimilatory nitrate reduction, nitrate => ammonia (M00531)
